One subsystem of AGORA2 Escherichia coli MA6, a genome-scale metabolic model of Escherichia coli MA6, version 2.01: 15 reactions and 22 genes.

1. 4-amino-5-hydroxymethyl-2-methylpyrimidine synthetase
   5-amino-1-(5-phospho-D-ribosyl)imidazole + H2O => 4-Amino-5-hydroxymethyl-2-methylpyrimidine + glycolaldehyde + 0.5 O2 + phosphate  (cytosol)
   Genes: BE28_RS00950

2. hydroxymethylpyrimidine kinase (ATP), EC 2.7.1.49
   4-Amino-5-hydroxymethyl-2-methylpyrimidine + ATP => 4-Amino-2-methyl-5-phosphomethylpyrimidine + ADP + H+  (cytosol)
   Genes: BE28_RS10485

3. phosphomethylpyrimidine kinase, EC 2.7.4.7
   4-Amino-2-methyl-5-phosphomethylpyrimidine + ATP => 2-Methyl-4-amino-5-hydroxymethylpyrimidine diphosphate + ADP  (cytosol)
   Genes: 1005557.3.3156_18.peg

4. thiamine-phosphate diphosphorylase, EC 2.5.1.3
   2-Methyl-4-amino-5-hydroxymethylpyrimidine diphosphate + 4-Methyl-5-(2-phosphoethyl)-thiazole + H+ => Diphosphate + Thiamin monophosphate  (cytosol)
   Genes: BE28_RS00955

5. Thiamin Phosphatase, EC 3.1.3.1, 3.1.3.100, 3.1.3.2
   H2O + Thiamin monophosphate => phosphate + Thiamin  (cytosol)
   Genes: WP_001302045.1

6. thiamine kinase, EC 2.7.1.89
   ATP + Thiamin => ADP + H+ + Thiamin monophosphate  (cytosol)
   Genes: BE28_RS16775 or WP_001116570.1

7. thiamine-phosphate kinase, EC 2.7.4.16
   ATP + Thiamin monophosphate => ADP + Thiamine diphosphate  (cytosol)
   Genes: BE28_RS21230 or WP_000742111.1

8. Thiamine-phosphate diphosphorylase
   2-Methyl-4-amino-5-hydroxymethylpyrimidine diphosphate + 4-Methyl-5-[2-(phosphonooxy)ethyl]-1,3-thiazole-2-carboxylate + 2 H+ <=> CO2 + Diphosphate + Thiamin monophosphate  (cytosol)
   Genes: 1005557.3.5239_5.peg

9. thiaminase, EC 3.5.99.2
   H2O + Thiamin => 4-Amino-5-hydroxymethyl-2-methylpyrimidine + 4-Methyl-5-(2-hydroxyethyl)-thiazole + H+  (cytosol)
   Genes: WP_001237072.1 or BE28_RS20040

10. hydroxyethylthiazole kinase, EC 2.7.1.50
   4-Methyl-5-(2-hydroxyethyl)-thiazole + ATP => 4-Methyl-5-(2-phosphoethyl)-thiazole + ADP + H+  (cytosol)
   Genes: BE28_RS10480 or WP_001195634.1

11. 4-amino-2-methyl-5-phosphomethylpyrimidine synthetase
   5-amino-1-(5-phospho-D-ribosyl)imidazole + H2O + NAD+ => 4-Amino-2-methyl-5-phosphomethylpyrimidine + 2 Formate + 3 H+ + NADH  (cytosol)

12. 4-amino-2-methyl-5-phosphomethylpyrimidine synthetase
   5-amino-1-(5-phospho-D-ribosyl)imidazole + S-Adenosyl-L-methionine => 4-Amino-2-methyl-5-phosphomethylpyrimidine + carbon monoxide + 5-Deoxyadenosine + Formate + 2 H+ + L-methionine  (cytosol)
   Genes: 1005557.3.5240_16.peg

13. tRNA uracil 4-sulfurtransferase
   Adenylyl-[ThiS protein] + S-sulfanylcysteine-[IscS protein] + NADPH <=> AMP + HS-[IscS protein] + NADP+ + Thiocarboxy-[ThiS protein]  (cytosol)
   Genes: 1005557.3.906_15.peg

14. Thiazole synthase
   1-deoxy-D-xylulose 5-phosphate + Iminoglycine + Thiocarboxy-[ThiS protein] <=> 2-[(2R,5Z)-2-Carboxy-4-methylthiazol-5(2H)-ylidene]ethyl phosphate + 2 H2O + H+ + [ThiS protein]  (cytosol)
   Genes: 1005557.3.5236.peg

15. thiazole phosphate synthesis
   ATP + L-cysteine + 1-deoxy-D-xylulose 5-phosphate + L-tyrosine => 4-Hydroxy-benzyl alcohol + 4-Methyl-5-(2-phosphoethyl)-thiazole + L-alanine + AMP + CO2 + H2O + H+ + Diphosphate  (cytosol)
   Genes: (BE28_RS00965 or WP_001166238.1) and WP_000144581.1 and unknown gene and BE28_RS00960 and unknown gene and BE28_RS00970

Genes: BE28_RS00950, 1005557.3.5240_16.peg, 1005557.3.5236.peg, BE28_RS10480, WP_001195634.1, BE28_RS10485, 1005557.3.3156_18.peg, 1005557.3.906_15.peg, WP_001302045.1, BE28_RS00965, WP_001166238.1, WP_000144581.1, BE28_RS00960, BE28_RS00970, BE28_RS16775, WP_001116570.1, WP_001237072.1, BE28_RS20040, BE28_RS21230, WP_000742111.1, BE28_RS00955, 1005557.3.5239_5.peg

Subsystem: Thiamine metabolism